Xenobiotic tolerance in an organism or community that the file does not name
Subsystem of SRR9205995.asm1 (Gibbons-Lab/2021_microbiome_course_data), a genome-scale metabolic model of an organism or community that the file does not name. It holds 11 reactions and 4 genes.
The model file names no subsystems; reactions are grouped by the subsystem or pathway that their identifiers have in BiGG, VMH, KEGG or MetaCyc, so a group may be only a fragment of its pathway.

1. TNT nitroreductase 4 Hydroxylamino 2 6 dinitrotoluene (TNTR1)
   H+ + 2 Nicotinamide adenine dinucleotide phosphate - reduced + 2 4 6 Trinitrotoluene => 4 Hydroxylamino 2 6 dinitrotoluene + H2O + 2 Nicotinamide adenine dinucleotide phosphate  (cytosol)
   Genes: k141_50_167

2. 2 4 6 dinitrotoluene meisenheimer dihydrideTNT derived hydroxylamines condensation (TNTHAC1)
   4 Hydroxylamino 2 6 dinitrotoluene + 2 4 6 trinitrotoluene Meisenheimer dihydride complex => N N bis 3 5 dinitrotolyl amine + H2O + Nitrite  (cytosol)
   Genes: none (spontaneous)

3. N N bis 3 5 dinitrotolyl  amine extrusion pump (DNTAep)
   N N bis 3 5 dinitrotolyl amine [cytosol] + H+ [periplasm] => N N bis 3 5 dinitrotolyl amine [extracellular space] + H+ [cytosol]
   Genes: k141_31_42 and k141_50_252 and k141_50_254

4. TNT nitroreductase 4 Hydroxylamino 2 6 dinitrotoluene (TNTR1x)
   H+ + 2 Nicotinamide adenine dinucleotide - reduced + 2 4 6 Trinitrotoluene => 4 Hydroxylamino 2 6 dinitrotoluene + H2O + 2 Nicotinamide adenine dinucleotide  (cytosol)
   Genes: k141_50_167

5. TNT nitroreductase 2 Hydroxylamino 4 6 dinitrotoluene (TNTR2)
   H+ + 2 Nicotinamide adenine dinucleotide phosphate - reduced + 2 4 6 Trinitrotoluene => 2 Hydroxylamino 4 6 dinitrotoluene + H2O + 2 Nicotinamide adenine dinucleotide phosphate  (cytosol)
   Genes: k141_50_167

6. 2 4 6 dinitrotoluene meisenheimer dihydrideTNT derived hydroxylamines condensation (TNTHAC2)
   2 Hydroxylamino 4 6 dinitrotoluene + 2 4 6 trinitrotoluene Meisenheimer dihydride complex => N 2 methyl 3 5 dinitrophenyl 4 methyl 3 5 dinitroaniline + H2O + Nitrite  (cytosol)
   Genes: none (spontaneous)

7. N  2 methyl 3 5 dinitrophenyl  4 methyl 3 5 dinitroaniline extrusion pump (MDNTHAep)
   N 2 methyl 3 5 dinitrophenyl 4 methyl 3 5 dinitroaniline [cytosol] + H+ [periplasm] => N 2 methyl 3 5 dinitrophenyl 4 methyl 3 5 dinitroaniline [extracellular space] + H+ [cytosol]
   Genes: k141_31_42 and k141_50_252 and k141_50_254

8. TNT nitroreductase 2 Hydroxylamino 4 6 dinitrotoluene (TNTR2x)
   H+ + 2 Nicotinamide adenine dinucleotide - reduced + 2 4 6 Trinitrotoluene => 2 Hydroxylamino 4 6 dinitrotoluene + H2O + 2 Nicotinamide adenine dinucleotide  (cytosol)
   Genes: k141_50_167

9. TNT nitroreductase Meisenheimer monohydride complex forming (TNTR3)
   H+ + Nicotinamide adenine dinucleotide phosphate - reduced + 2 2 4 6 Trinitrotoluene => Nicotinamide adenine dinucleotide phosphate + 2 2 4 6 Trinitrotoluene Meisenheimer monohydride complex  (cytosol)
   Genes: k141_50_167

10. TNT nitroreductase Meisenheimer dihydride complex forming (TNTR4)
   H+ + Nicotinamide adenine dinucleotide phosphate - reduced + 2 2 4 6 Trinitrotoluene Meisenheimer monohydride complex => Nicotinamide adenine dinucleotide phosphate + 2 2 4 6 trinitrotoluene Meisenheimer dihydride complex  (cytosol)
   Genes: k141_50_167

11. 2 4 6 trinitrotoluene extrusion pump (TNTep)
   H+ [periplasm] + 2 4 6 Trinitrotoluene [cytosol] => H+ [cytosol] + 2 4 6 Trinitrotoluene [extracellular space]
   Genes: k141_31_42 and k141_50_252 and k141_50_254

Genes: k141_31_42, k141_50_252, k141_50_254, k141_50_167